Fatty acid biosynthesis in an organism or community that the file does not name
Subsystem of coreModel_gimme (diCenzo-GC/Tn-Core), a genome-scale metabolic model of an organism or community that the file does not name. It holds 30 reactions and 11 genes.
The model file names no subsystems; reactions are grouped by the subsystem or pathway that their identifiers have in BiGG, VMH, KEGG or MetaCyc, so a group may be only a fragment of its pathway.

- D-3-Hydroxyhexanoyl-[acp] ⇌ H2O + (2E)-Hexenoyl-[acp] in the cytosol. (3R)-3-Hydroxybutanoyl-[acyl-carrier-protein] hydro-lyase (EC 2.3.1.85, 2.3.1.86, 4.2.1.58), encoded by smc02092 or smc00328. PROTEIN_ASSOCIATION:(fabZ or fabA);KEGG_RID:R04954;PROTEIN_CLASS:2.3.1.86
- H+ + NADH + (2E)-Hexenoyl-[acp] → NAD + Hexanoyl-ACP in the cytosol. Hexanoyl-[acyl-carrier protein]:malonyl-CoA (EC 1.3.1.9, 2.3.1.86), encoded by smc00005 or smc00326. PROTEIN_ASSOCIATION:(fabI1 or fabI2);KEGG_RID:R04955;PROTEIN_CLASS:1.3.1.9
- H+ + Malonyl-acyl-carrierprotein- + Hexanoyl-ACP → CO2 + ACP + 3-oxooctanoyl-acp in the cytosol. hexanoyl-[acyl-carrier protein]:malonyl-[acyl-carrier-protein] (EC 2.3.1.179, 2.3.1.180, 2.3.1.41), encoded by (smc01785 and (smc00574 or smc04273 or smc04275)) or smc00327. PROTEIN_ASSOCIATION:((fabH and (fabF or smc04273 or smc04275)) or fabB);KEGG_RID:R04957;PROTEIN_CLASS:2.3.1.86
- NADP + (R)-3-Hydroxyoctanoyl-[acyl-carrier protein] ⇌ H+ + NADPH + 3-oxooctanoyl-acp in the cytosol. (3R)-3-Hydroxyoctanoyl-[acyl-carrier-protein]:NADP+ oxidoreductase (EC 1.1.1.100, 2.3.1.85, 2.3.1.86), encoded by smc00572. PROTEIN_ASSOCIATION:(smc02522 or smc00778 or smc00264 or smb20871 or sma1629 or fabG or smc02037 or smc00372 or smc01157 or smc00136 or smc01571 or sma2019 or fabG or fabG or smc02041 or fabG or sma2165 or sma1367 or smb20210 or smc01991 or sma1629 or smc00268 or smc00880);KEGG_RID:R04536;PROTEIN_CLASS:2.3.1.86
- H+ + Malonyl-acyl-carrierprotein- + Dodecanoyl-ACP ⇌ CO2 + ACP + 3-oxotetradecanoyl-acp in the cytosol. dodecanoyl-[acyl-carrier-protein]:malonyl-[acyl-carrier-protein] (EC 2.3.1.179, 2.3.1.180, 2.3.1.41), encoded by (smc01785 and (smc00574 or smc04273 or smc04275)) or smc00327. PROTEIN_ASSOCIATION:((fabH and (fabF or smc04273 or smc04275)) or fabB);KEGG_RID:R04726;PROTEIN_CLASS:2.3.1.86
- NADP + HMA ⇌ H+ + NADPH + 3-oxotetradecanoyl-acp in the cytosol. (3R)-3-Hydroxytetradecanoyl-[acyl-carrier-protein]:NADP+ (EC 1.1.1.100, 2.3.1.85, 2.3.1.86), encoded by smc00572. PROTEIN_ASSOCIATION:(smc02522 or smc00778 or smc00264 or smb20871 or sma1629 or fabG or smc02037 or smc00372 or smc01157 or smc00136 or smc01571 or sma2019 or fabG or fabG or smc02041 or fabG or sma2165 or sma1367 or smb20210 or smc01991 or sma1629 or smc00268 or smc00880);KEGG_RID:R04566;PROTEIN_CLASS:2.3.1.86
- Acetyl-CoA + ACP ⇌ CoA + Acetyl-ACP in the cytosol. acetyl-CoA:[acyl-carrier-protein] S-acetyltransferase (EC 2.3.1.179, 2.3.1.180, 2.3.1.38), encoded by (smc01785 and (smc00574 or smc04273 or smc04275)) or smc00327. PROTEIN_ASSOCIATION:((fabH and (fabF or smc04273 or smc04275)) or fabB);KEGG_RID:R01624;PROTEIN_CLASS:2.3.1.86
- H+ + Malonyl-acyl-carrierprotein- + Acetyl-ACP ⇌ CO2 + ACP + Acetoacetyl-ACP in the cytosol. Acyl-[acyl-carrier-protein]:malonyl-[acyl-carrier-protein] (EC 2.3.1.179, 2.3.1.180, 2.3.1.41), encoded by (smc01785 and (smc00574 or smc04273 or smc04275)) or smc00327. PROTEIN_ASSOCIATION:((fabH and (fabF or smc04273 or smc04275)) or fabB);KEGG_RID:R04355;PROTEIN_CLASS:2.3.1.86
- NADP + (R)-3-Hydroxybutanoyl-[acyl-carrier protein] ⇌ H+ + NADPH + Acetoacetyl-ACP in the cytosol. (3R)-3-Hydroxybutanoyl-[acyl-carrier protein]:NADP+ oxidoreductase (EC 1.1.1.100, 2.3.1.85, 2.3.1.86), encoded by smc00572. PROTEIN_ASSOCIATION:(smc02522 or smc00778 or smc00264 or smb20871 or sma1629 or fabG or smc02037 or smc00372 or smc01157 or smc00136 or smc01571 or sma2019 or fabG or fabG or smc02041 or fabG or sma2165 or sma1367 or smb20210 or smc01991 or sma1629 or smc00268 or smc00880);KEGG_RID:R04533;PROTEIN_CLASS:2.3.1.86
- ACP + Malonyl-CoA ⇌ CoA + Malonyl-acyl-carrierprotein- in the cytosol. malonyl-ACP:[acyl-carrier-protein] transferase (EC 2.3.1.39, 2.3.1.85, 2.3.1.86), encoded by smc00571. PROTEIN_ASSOCIATION:FabD;PROTEIN_CLASS:
- H+ + Malonyl-acyl-carrierprotein- + Butyryl-ACP → CO2 + ACP + 3-Oxohexanoyl-[acp] in the cytosol. butyryl-[acyl-carrier protein]:malonyl-[acyl-carrier-protein] (EC 2.3.1.179, 2.3.1.180, 2.3.1.41), encoded by (smc01785 and (smc00574 or smc04273 or smc04275)) or smc00327. PROTEIN_ASSOCIATION:((fabH and (fabF or smc04273 or smc04275)) or fabB);KEGG_RID:R04952;PROTEIN_CLASS:2.3.1.86
- NADP + D-3-Hydroxyhexanoyl-[acp] ⇌ H+ + NADPH + 3-Oxohexanoyl-[acp] in the cytosol. (3R)-3-Hydroxyhexanoyl-[acyl-carrier-protein]:NADP+ oxidoreductase (EC 1.1.1.100, 2.3.1.85, 2.3.1.86), encoded by smc00572. PROTEIN_ASSOCIATION:(smc02522 or smc00778 or smc00264 or smb20871 or sma1629 or fabG or smc02037 or smc00372 or smc01157 or smc00136 or smc01571 or sma2019 or fabG or fabG or smc02041 or fabG or sma2165 or sma1367 or smb20210 or smc01991 or sma1629 or smc00268 or smc00880);KEGG_RID:R04953;PROTEIN_CLASS:2.3.1.86
- H+ + Malonyl-acyl-carrierprotein- + Decanoyl-ACP → CO2 + ACP + 3-oxododecanoyl-acp in the cytosol. Decanoyl-[acyl-carrier protein]:malonyl-[acyl-carrier-protein] (EC 2.3.1.179, 2.3.1.180, 2.3.1.41), encoded by (smc01785 and (smc00574 or smc04273 or smc04275)) or smc00327. PROTEIN_ASSOCIATION:((fabH and (fabF or smc04273 or smc04275)) or fabB);KEGG_RID:R04963;PROTEIN_CLASS:2.3.1.86
- NADP + D-3-Hydroxydodecanoyl-[acp] ⇌ H+ + NADPH + 3-oxododecanoyl-acp in the cytosol. (3R)-3-Hydroxydodecanoyl-[acyl-carrier-protein]:NADP+ oxidoreductase (EC 1.1.1.100, 2.3.1.85, 2.3.1.86), encoded by smc00572. PROTEIN_ASSOCIATION:(smc02522 or smc00778 or smc00264 or smb20871 or sma1629 or fabG or smc02037 or smc00372 or smc01157 or smc00136 or smc01571 or sma2019 or fabG or fabG or smc02041 or fabG or sma2165 or sma1367 or smb20210 or smc01991 or sma1629 or smc00268 or smc00880);KEGG_RID:R04964;PROTEIN_CLASS:2.3.1.86
- H+ + Malonyl-acyl-carrierprotein- + Myristoyl-ACP → CO2 + ACP + 3-oxohexadecanoyl-acp in the cytosol. Tetradecanoyl-[acyl-carrier protein]:malonyl-[acyl-carrier-protein] (EC 2.3.1.179, 2.3.1.180, 2.3.1.41), encoded by (smc01785 and (smc00574 or smc04273 or smc04275)) or smc00327. PROTEIN_ASSOCIATION:((fabH and (fabF or smc04273 or smc04275)) or fabB);KEGG_RID:R04968;PROTEIN_CLASS:2.3.1.86
- NADP + R-3-hydroxypalmitoyl-acyl-carrierprotein- ⇌ H+ + NADPH + 3-oxohexadecanoyl-acp in the cytosol. (3R)-3-Hydroxypalmitoyl-[acyl-carrier-protein]:NADP+ oxidoreductase (EC 1.1.1.100, 2.3.1.85, 2.3.1.86), encoded by smc00572. PROTEIN_ASSOCIATION:(smc02522 or smc00778 or smc00264 or smb20871 or sma1629 or fabG or smc02037 or smc00372 or smc01157 or smc00136 or smc01571 or sma2019 or fabG or fabG or smc02041 or fabG or sma2165 or sma1367 or smb20210 or smc01991 or sma1629 or smc00268 or smc00880);KEGG_RID:R04543;PROTEIN_CLASS:2.3.1.86
- H+ + Malonyl-acyl-carrierprotein- + Octanoyl-ACP → CO2 + ACP + 3-oxodecanoyl-acp in the cytosol. Octanoyl-[acyl-carrier protein]:malonyl-[acyl-carrier-protein] (EC 2.3.1.179, 2.3.1.180, 2.3.1.41), encoded by (smc01785 and (smc00574 or smc04273 or smc04275)) or smc00327. PROTEIN_ASSOCIATION:((fabH and (fabF or smc04273 or smc04275)) or fabB);KEGG_RID:R04960;PROTEIN_CLASS:2.3.1.86
- NADP + (R)-3-Hydroxydecanoyl-[acyl-carrier protein] ⇌ H+ + NADPH + 3-oxodecanoyl-acp in the cytosol. (3R)-3-Hydroxydecanoyl-[acyl-carrier-protein]:NADP+ oxidoreductase (EC 1.1.1.100, 2.3.1.85, 2.3.1.86), encoded by smc00572. PROTEIN_ASSOCIATION:(smc02522 or smc00778 or smc00264 or smb20871 or sma1629 or fabG or smc02037 or smc00372 or smc01157 or smc00136 or smc01571 or sma2019 or fabG or fabG or smc02041 or fabG or sma2165 or sma1367 or smb20210 or smc01991 or sma1629 or smc00268 or smc00880);KEGG_RID:R04534;PROTEIN_CLASS:2.3.1.86
- HMA ⇌ H2O + (2E)-Tetradecenoyl-[acp] in the cytosol. (3R)-3-Hydroxypalmitoyl-[acyl-carrier-protein] hydro-lyase (EC 2.3.1.85, 2.3.1.86, 4.2.1.59), encoded by smc02092 or smc00328. PROTEIN_ASSOCIATION:(fabZ or fabA);KEGG_RID:R04568;PROTEIN_CLASS:2.3.1.86
- H+ + NADH + (2E)-Tetradecenoyl-[acp] → NAD + Myristoyl-ACP in the cytosol. Tetradecanoyl-[acyl-carrier protein]:malonyl-CoA (EC 1.3.1.9, 2.3.1.86), encoded by smc00005 or smc00326. PROTEIN_ASSOCIATION:(fabI1 or fabI2);KEGG_RID:R04966;PROTEIN_CLASS:1.3.1.9
- (R)-3-Hydroxyoctanoyl-[acyl-carrier protein] ⇌ H2O + (2E)-Octenoyl-[acp] in the cytosol. (3R)-3-Hydroxybutanoyl-[acyl-carrier-protein] hydro-lyase (EC 2.3.1.85, 2.3.1.86, 4.2.1.58), encoded by smc00328 or smc02092. PROTEIN_ASSOCIATION:(fabA or fabZ);KEGG_RID:R04537;PROTEIN_CLASS:2.3.1.86
- H+ + NADH + (2E)-Octenoyl-[acp] → NAD + Octanoyl-ACP in the cytosol. Octanoyl-[acyl-carrier protein]:malonyl-CoA (EC 1.3.1.9, 2.3.1.86), encoded by smc00005 or smc00326. PROTEIN_ASSOCIATION:(fabI1 or fabI2);KEGG_RID:R04958;PROTEIN_CLASS:1.3.1.9
- (R)-3-Hydroxybutanoyl-[acyl-carrier protein] ⇌ H2O + But-2-enoyl-[acyl-carrier protein] in the cytosol. (3R)-3-Hydroxybutanoyl-[acyl-carrier-protein] hydro-lyase (EC 4.2.1.58), encoded by smc02092 or smc00328. PROTEIN_ASSOCIATION:(fabZ or fabA);KEGG_RID:R04428;PROTEIN_CLASS:4.2.1.58
- H+ + NADH + But-2-enoyl-[acyl-carrier protein] → NAD + Butyryl-ACP in the cytosol. Butyryl-[acyl-carrier protein]:malonyl-CoA (EC 1.3.1.9, 2.3.1.86), encoded by smc00005 or smc00326. PROTEIN_ASSOCIATION:(fabI1 or fabI2);KEGG_RID:R04429;PROTEIN_CLASS:1.3.1.9
- (R)-3-Hydroxydecanoyl-[acyl-carrier protein] ⇌ H2O + (2E)-Decenoyl-[acp] in the cytosol. (3R)-3-Hydroxybutanoyl-[acyl-carrier-protein] hydro-lyase (EC 2.3.1.85, 2.3.1.86, 4.2.1.58), encoded by smc00328 or smc02092. PROTEIN_ASSOCIATION:(fabA or fabZ);KEGG_RID:R04535;PROTEIN_CLASS:2.3.1.86
- H+ + NADH + (2E)-Decenoyl-[acp] → NAD + Decanoyl-ACP in the cytosol. Decanoyl-[acyl-carrier protein]:malonyl-CoA (EC 1.3.1.9, 2.3.1.86), encoded by smc00005 or smc00326. PROTEIN_ASSOCIATION:(fabI1 or fabI2);KEGG_RID:R04961;PROTEIN_CLASS:1.3.1.9
- R-3-hydroxypalmitoyl-acyl-carrierprotein- ⇌ H2O + (2E)-Hexadecenoyl-[acp] in the cytosol. (3R)-3-Hydroxypalmitoyl-[acyl-carrier-protein] hydro-lyase (EC 2.3.1.85, 2.3.1.86, 4.2.1.61), encoded by smc00328 or smc02092. PROTEIN_ASSOCIATION:(fabA or fabZ);KEGG_RID:R04544;PROTEIN_CLASS:2.3.1.86
- H+ + NADH + (2E)-Hexadecenoyl-[acp] → NAD + hexadecanoyl-acp in the cytosol. Hexadecanoyl-[acyl-carrier protein]:malonyl-CoA (EC 1.3.1.9, 2.3.1.86), encoded by smc00005 or smc00326. PROTEIN_ASSOCIATION:(fabI1 or fabI2);KEGG_RID:R04969;PROTEIN_CLASS:1.3.1.9
- D-3-Hydroxydodecanoyl-[acp] ⇌ H2O + (2E)-Dodecenoyl-[acp] in the cytosol. (3R)-3-Hydroxybutanoyl-[acyl-carrier-protein] hydro-lyase (EC 2.3.1.85, 2.3.1.86, 4.2.1.58), encoded by smc02092 or smc00328. PROTEIN_ASSOCIATION:(fabZ or fabA);KEGG_RID:R04965;PROTEIN_CLASS:2.3.1.86
- H+ + NADH + (2E)-Dodecenoyl-[acp] → NAD + Dodecanoyl-ACP in the cytosol. Dodecanoyl-[acyl-carrier protein]:malonyl-CoA (EC 1.3.1.9, 2.3.1.86), encoded by smc00005 or smc00326. PROTEIN_ASSOCIATION:(fabI1 or fabI2);KEGG_RID:R04724;PROTEIN_CLASS:1.3.1.9